Toluene degradation in Pseudomonas putida KT2440
Subsystem of RA12 (SystemsBioinformatics/pub-data), a genome-scale metabolic model of Pseudomonas putida KT2440. It holds 3 reactions and 3 genes.

reaction | equation | compartment | EC | gene rule | PMID
4-Methylcatechol:oxygen 1,2-oxidoreductase(decyclizing) | Oxygen + 4-Methylcatechol ⇌ 3-Methyl-cis,cis-hexadienedioate | system | 1.13.11.1 | PP_3166 or PP_3713 | -
4-Methylmuconolactone lyase (decyclizing) | 4-Methylmuconolactone ⇌ 3-Methyl-cis,cis-hexadienedioate | system | 5.5.1.1 | PP_3715 | -
muconate cycloisomerase | 3-Methyl-cis,cis-hexadienedioate ⇌ 3-Methylmuconolactone | system | 5.5.1.1 | PP_3715 | -

Genes: PP_3166, PP_3713, PP_3715